# Phosphatidylcholine Biosynthesis PC(20:2(11Z,14Z)/18:3(9Z,12Z,15Z)) (PW151899)

Organism: Bos taurus
Category: Metabolic
Propagated by homology from PW015502

## Summary
Phosphatidylcholines (PC) are a class of phospholipids that incorporate a phosphocholine headgroup into a diacylglycerol backbone. They are the most abundant phospholipid in eukaryotic cell membranes and has both structural and signalling roles. In eukaryotes, there exist two phosphatidylcholine biosynthesis pathways: the Kennedy pathway and the methylation pathway. The Kennedy pathway begins with the direct phosphorylation of free choline into phosphocholine followed by conversion into CDP-choline and subsequently phosphatidylcholine. It is the major synthesis route in animals. The methylation pathway involves the 3 successive methylations of phosphatidylethanolamine to form phosphatidylcholine. The first reaction of the Kennedy pathway involves the cytosol-localized enzyme choline/ethanolamine kinase catalyzing the conversion of choline into phosphocholine. Second, choline-phosphate cytidylyltransferase, localized to the endoplasmic reticulum membrane, catalyzes the conversion of phosphocholine to CDP-choline. Last, choline/ethanolaminephosphotransferase catalyzes phosphatidylcholine biosynthesis from CDP-choline. It requires either magnesium or manganese ions as cofactors. A parallel Kennedy pathway forms phosphatidylethanolamine from ethanolamine - the only difference being a different enzyme, ethanolamine-phosphate cytidylyltransferase, catalyzing the second step. Phosphatidylethanolamine is also synthesized from phosphatidylserine in the mitochondrial membrane by phosphatidylserine decarboxylase. Phosphatidylethanolamine funnels into the methylation pathway in which phosphatidylethanolamine N-methyltransferase (PEMT) then catalyzes three sequential N-methylation steps to convert phosphatidylethanolamine to phosphatidylcholine. PEMT uses S-adenosyl-L-methionine as a methyl donor.

## Reactions among these elements
1. Ethanolamine + Adenosine triphosphate => O-Phosphoethanolamine + Adenosine diphosphate + Hydrogen Ion; enzyme: Choline/ethanolamine kinase
2. Cytidine triphosphate + O-Phosphoethanolamine => Pyrophosphate + CDP-ethanolamine; enzyme: Ethanolamine-phosphate cytidylyltransferase (PCYT2)
3. CDP-ethanolamine + DG(20:2(11Z,14Z)/18:3(9Z,12Z,15Z)/0:0) => Cytidine monophosphate + PE(20:2(11Z,14Z)/18:3(9Z,12Z,15Z)); enzyme: Choline/ethanolaminephosphotransferase
4. S-Adenosylmethionine + PE(20:2(11Z,14Z)/18:3(9Z,12Z,15Z)) => S-Adenosylhomocysteine + PE-NMe(20:2(11Z,14Z)/18:3(9Z,12Z,15Z)); enzyme: Phosphatidylethanolamine N-methyltransferase
5. PE-NMe(20:2(11Z,14Z)/18:3(9Z,12Z,15Z)) + S-Adenosylmethionine => PE-NMe2(20:2(11Z,14Z)/18:3(9Z,12Z,15Z)) + S-Adenosylhomocysteine; enzyme: Phosphatidylethanolamine N-methyltransferase
6. S-Adenosylmethionine + PE-NMe2(20:2(11Z,14Z)/18:3(9Z,12Z,15Z)) => S-Adenosylhomocysteine + PC(20:2(11Z,14Z)/18:3(9Z,12Z,15Z)); enzyme: Phosphatidylethanolamine N-methyltransferase
7. Choline + Adenosine triphosphate => Phosphorylcholine + Adenosine diphosphate; enzyme: Choline/ethanolamine kinase
8. Phosphorylcholine + Cytidine triphosphate + Hydrogen Ion => CDP-Choline + Pyrophosphate; enzyme: Choline-phosphate cytidylyltransferase (PCYT2)
9. CDP-Choline + DG(20:2(11Z,14Z)/18:3(9Z,12Z,15Z)/0:0) => Cytidine monophosphate + Hydrogen Ion + PC(20:2(11Z,14Z)/18:3(9Z,12Z,15Z)); enzyme: Choline/ethanolaminephosphotransferase
10. Phosphorylcholine => CDP-Choline; enzyme: Choline-phosphate cytidylyltransferase A (PCYT2)
11. PS(20:2(11Z,14Z)/18:3(9Z,12Z,15Z)) => PE(20:2(11Z,14Z)/18:3(9Z,12Z,15Z)) + Carbon dioxide; enzyme: Phosphatidylserine decarboxylase

## Proteins
Ethanolamine-phosphate cytidylyltransferase (PCYT2, Q5EA75); Phosphatidylethanolamine N-methyltransferase (PEMT, Q7YRH6); Choline-phosphate cytidylyltransferase; Choline/ethanolamine kinase; Choline/EthanolaminePhosphoTransferase

## Genes in the diagram
CHKA, CHPT1

## Metabolites
Adenosine diphosphate; Adenosine triphosphate; Carbon dioxide; CDP-Choline; CDP-ethanolamine; Choline; Cytidine monophosphate; Cytidine triphosphate; DG(20:2(11Z,14Z)/18:3(9Z,12Z,15Z)/0:0); Ethanolamine; Hydrogen Ion; O-Phosphoethanolamine; PC(20:2(11Z,14Z)/18:3(9Z,12Z,15Z)); PE(20:2(11Z,14Z)/18:3(9Z,12Z,15Z)); PE-NMe(20:2(11Z,14Z)/18:3(9Z,12Z,15Z)); PE-NMe2(20:2(11Z,14Z)/18:3(9Z,12Z,15Z)); Phosphorylcholine; PS(20:2(11Z,14Z)/18:3(9Z,12Z,15Z)); Pyrophosphate; S-Adenosylhomocysteine; S-Adenosylmethionine